iEC1364_W_p_coumarate (ivanmm25/FLYCOP_tools): Alanine and Aspartate Metabolism
Organism: an organism or community that the file does not name
10 reactions and 13 genes.
The model file names no subsystems; reactions are grouped by the subsystem or pathway that their identifiers have in BiGG, VMH, KEGG or MetaCyc, so a group may be only a fragment of its pathway.

- L-Alanine <-> D-Alanine in the cytosol. Alanine racemase (EC 5.1.1.1), encoded by ECW_m1275 or ECW_m4418.
- H2O + FAD + D-Alanine -> Ammonium + Pyruvate + FADH2 in the cytosol. D-Amino acid dehydrogenase (EC 1.4.99.1), encoded by ECW_m1274.
- L-Alanine + 2-Oxoglutarate <-> L-Glutamate + Pyruvate in the cytosol. L-alanine transaminase (EC 2.6.1.2), encoded by ECW_m2479 or ECW_m2612.
- L-Aspartate + 2-Oxoglutarate <-> L-Glutamate + Oxaloacetate in the cytosol. Aspartate transaminase (EC 2.6.1.1), encoded by ECW_m1038.
- H2O + L-Asparagine -> Ammonium + L-Aspartate in the periplasm. L-asparaginase (EC 3.5.1.1, 3.5.1.38, 3.5.5.4), encoded by ECW_m3215.
- L-Alanine + 3-Methyl-2-oxobutanoate -> L-Valine + Pyruvate in the cytosol. Valine-pyruvate aminotransferase (EC 2.6.1.66), encoded by ECW_m3846.
- H2O + L-Asparagine -> L-Aspartate + Ammonium in the cytosol. L-asparaginase (EC 3.5.1.1, 3.5.1.38, 3.5.5.4), encoded by ECW_m1936 or ECW_m0886.
- H2O + L-Glutamine + L-Aspartate + ATP -> L-Glutamate + L-Asparagine + H+ + Diphosphate + AMP in the cytosol. Asparagine synthase (glutamine-hydrolysing) (EC 6.3.5.4), encoded by ECW_m0725.
- L-Aspartate + Ammonium + ATP -> L-Asparagine + H+ + Diphosphate + AMP in the cytosol. Asparagine synthetase (EC 6.3.1.1, 6.3.5.4), encoded by ECW_m4047.
- L-Aspartate -> Ammonium + Fumarate in the cytosol. L-aspartase (EC 4.3.1.1), encoded by ECW_m4500.

Genes: ECW_m1275, ECW_m4418, ECW_m2479, ECW_m2612, ECW_m1936, ECW_m0886, ECW_m3215, ECW_m0725, ECW_m4047, ECW_m4500, ECW_m1038, ECW_m1274, ECW_m3846